Glycine, serine and threonine metabolism in an organism or community that the file does not name
Subsystem of caujManual5a (davinsaviro/21soilGEMs), a genome-scale metabolic model of an organism or community that the file does not name. It holds 46 reactions and 65 genes.

1. O-phospho-L-serine phosphohydrolase (R00582), EC 3.1.3.3
   H2O + O-Phospho-L-serine <=> Orthophosphate + L-Serine  (cytoplasm)
   Genes: Cau_ji_chr_1473
   Note: Included by getKEGGModelForOrganism (using HMMs)

2. L-serine ammonia-lyase (R00220), EC 4.3.1.17, 4.3.1.19
   L-Serine <=> Ammonia + Pyruvate  (cytoplasm)
   Genes: Cau_ji_chr_3864 or Cau_ji_chr_4494 or Cau_ji_chr_3861
   Note: Included by getKEGGModelForOrganism (using HMMs)

3. D-serine ammonia-lyase (R00221), EC 4.3.1.18
   D-Serine <=> Ammonia + Pyruvate  (cytoplasm)
   Genes: Cau_ji_pla_0430
   Note: Included by getKEGGModelForOrganism (using HMMs)

4. L-Serine:pyruvate aminotransferase (R00585), EC 2.6.1.51
   Pyruvate + L-Serine <=> L-Alanine + Hydroxypyruvate  (cytoplasm)
   Genes: Cau_ji_chr_1034
   Note: Included by getKEGGModelForOrganism (using HMMs)

5. L-Serine:glyoxylate aminotransferase (R00588), EC 2.6.1.45
   Glyoxylate + L-Serine <=> Glycine + Hydroxypyruvate  (cytoplasm)
   Genes: Cau_ji_chr_1034
   Note: Included by getKEGGModelForOrganism (using HMMs)

6. glycine:oxygen oxidoreductase (deaminating); (R00366), EC 1.4.3.3, 1.4.3.19
   H2O + Oxygen + Glycine <=> Ammonia + Hydrogen peroxide + Glyoxylate  (cytoplasm)
   Genes: Cau_ji_chr_0064
   Note: Included by getKEGGModelForOrganism (using HMMs)

7. Glycine:2-oxoglutarate aminotransferase (R00372), EC 2.6.1.4, 2.6.1.44
   2-Oxoglutarate + Glycine <=> L-Glutamate + Glyoxylate  (cytoplasm)
   Genes: Cau_ji_chr_1636 or Cau_ji_chr_0843 or Cau_ji_chr_0854 or Cau_ji_pla_0424 or Cau_ji_chr_1034
   Note: Included by getKEGGModelForOrganism (using HMMs)

8. 3-Phosphoserine:2-oxoglutarate aminotransferase (R04173), EC 2.6.1.52
   2-Oxoglutarate + O-Phospho-L-serine <=> L-Glutamate + 3-Phosphonooxypyruvate  (cytoplasm)
   Genes: Cau_ji_chr_3708
   Note: Included by getKEGGModelForOrganism (using HMMs)

9. L-2,4-diaminobutyrate:2-oxoglutarate 4-aminotransferase (R06977), EC 2.6.1.76
   L-Glutamate + L-Aspartate 4-semialdehyde <=> 2-Oxoglutarate + L-2,4-Diaminobutanoate  (cytoplasm)
   Genes: Cau_ji_chr_1636 or Cau_ji_pla_0424
   Note: Included by getKEGGModelForOrganism (using HMMs)

10. 3-Phospho-D-glycerate:NAD+ 2-oxidoreductase (R01513), EC 1.1.1.95
   NAD+ + 3-Phospho-D-glycerate <=> NADH + H+ + 3-Phosphonooxypyruvate  (cytoplasm)
   Genes: Cau_ji_chr_3707
   Note: Included by getKEGGModelForOrganism (using HMMs)

11. Acetyl-CoA:glycine C-acetyltransferase (R00371), EC 2.3.1.29
   Acetyl-CoA + Glycine <=> CoA + L-2-Amino-3-oxobutanoic acid  (cytoplasm)
   Genes: Cau_ji_chr_1668 or Cau_ji_chr_0280 or Cau_ji_chr_1829 or Cau_ji_chr_2060
   Note: Included by getKEGGModelForOrganism (using HMMs)

12. L-threonine:NAD+ oxidoreductase (R01465), EC 1.1.1.103
   NAD+ + L-Threonine <=> NADH + H+ + L-2-Amino-3-oxobutanoic acid  (cytoplasm)
   Genes: Cau_ji_chr_3767 or Cau_ji_pla_0353
   Note: Included by getKEGGModelForOrganism (using HMMs)

13. L-allo-threonine:NADP+ 3-oxidoreductase (R10851), EC 1.1.1.381
   NADP+ + L-Allothreonine <=> NADPH + H+ + L-2-Amino-3-oxobutanoic acid  (cytoplasm)
   Genes: Cau_ji_pla_0077 or Cau_ji_chr_4419
   Note: Included by getKEGGModelForOrganism (using HMMs)

14. sarcosine:oxygen oxidoreductase (demethylating) (R00610), EC 1.5.3.1
   H2O + Oxygen + Sarcosine <=> Hydrogen peroxide + Glycine + Formaldehyde  (cytoplasm)
   Genes: Cau_ji_pla_0416 or Cau_ji_chr_0441
   Note: Included by getKEGGModelForOrganism (using HMMs)

15. L-threonine acetaldehyde-lyase (glycine-forming) (R00751), EC 4.1.2.5, 4.1.2.48
   L-Threonine <=> Glycine + Acetaldehyde  (cytoplasm)
   Genes: Cau_ji_chr_3768
   Note: Included by getKEGGModelForOrganism (using HMMs)

16. succinyl-CoA:glycine C-succinyltransferase (decarboxylating) (R00830), EC 2.3.1.37
   Glycine + Succinyl-CoA <=> CoA + CO2 + 5-Aminolevulinate  (cytoplasm)
   Genes: Cau_ji_chr_1829
   Note: Included by getKEGGModelForOrganism (using HMMs)

17. 5,10-Methylenetetrahydrofolate:glycine hydroxymethyltransferase (R00945), EC 2.1.2.1
   H2O + Glycine + 5,10-Methylenetetrahydrofolate <=> L-Serine + Tetrahydrofolate  (cytoplasm)
   Genes: Cau_ji_chr_1831
   Note: Included by getKEGGModelForOrganism (using HMMs)

18. serine racemase; (R00589), EC 5.1.1.10, 5.1.1.18
   L-Serine <=> D-Serine  (cytoplasm)
   Genes: Cau_ji_chr_4494 or Cau_ji_chr_3861
   Note: Included by getKEGGModelForOrganism (using HMMs)

19. L-serine hydro-lyase (adding hydrogen sulfide, L-cysteine-forming) (R00891), EC 4.2.1.22
   L-Serine + Hydrogen sulfide <=> H2O + L-Cysteine  (cytoplasm)
   Genes: Cau_ji_chr_4474
   Note: Included by getKEGGModelForOrganism (using HMMs)

20. L-cystathionine cysteine-lyase (deaminating; 2-oxobutanoate-forming) (R01001), EC 4.4.1.1
   H2O + L-Cystathionine <=> Ammonia + L-Cysteine + 2-Oxobutanoate  (cytoplasm)
   Genes: Cau_ji_chr_4473
   Note: Included by getKEGGModelForOrganism (using HMMs)

21. L-threonine ammonia-lyase (2-oxobutanoate-forming) (R00996), EC 4.3.1.19
   L-Threonine <=> Ammonia + 2-Oxobutanoate  (cytoplasm)
   Genes: Cau_ji_chr_4494 or Cau_ji_chr_3861
   Note: Included by getKEGGModelForOrganism (using HMMs)

22. L-serine hydro-lyase (adding homocysteine; L-cystathionine-forming) (R01290), EC 4.2.1.22
   L-Serine + L-Homocysteine <=> H2O + L-Cystathionine  (cytoplasm)
   Genes: Cau_ji_chr_4474
   Note: Included by getKEGGModelForOrganism (using HMMs)

23. L-serine hydro-lyase [adding 1-C-(indol-3-yl)glycerol 3-phosphate; L-tryptophan and glyceraldehyde-3-phosphate-forming] (R02722), EC 4.2.1.20
   L-Serine + Indoleglycerol phosphate <=> H2O + L-Tryptophan + D-Glyceraldehyde 3-phosphate  (cytoplasm)
   Genes: Cau_ji_chr_4534 or Cau_ji_chr_4535
   Note: Included by getKEGGModelForOrganism (using HMMs)

24. [protein]-S8-aminomethyldihydrolipoyllysine:tetrahydrofolate aminomethyltransferase (ammonia-forming) (R04125), EC 2.1.2.10
   Tetrahydrofolate + [Protein]-S8-aminomethyldihydrolipoyllysine <=> Ammonia + 5,10-Methylenetetrahydrofolate + Dihydrolipoylprotein  (cytoplasm)
   Genes: Cau_ji_chr_0441
   Note: Included by getKEGGModelForOrganism (using HMMs)

25. dihydrolipoylprotein:NAD+ oxidoreductase (R03815), EC 1.8.1.4
   NAD+ + Dihydrolipoylprotein => NADH + H+ + Lipoylprotein  (cytoplasm)
   Genes: Cau_ji_chr_4363 or Cau_ji_chr_2404
   Note: Included by getKEGGModelForOrganism (using HMMs)

26. glycine:lipoylprotein oxidoreductase (decarboxylating and acceptor-aminomethylating) (R03425), EC 1.4.4.2
   Glycine + Lipoylprotein <=> CO2 + [Protein]-S8-aminomethyldihydrolipoyllysine  (cytoplasm)
   Genes: Cau_ji_chr_0444 or Cau_ji_chr_0443
   Note: Included by getKEGGModelForOrganism (using HMMs)

27. L-allo-threonine acetaldehyde-lyase (glycine-forming) (R06171), EC 4.1.2.48, 4.1.2.49
   L-Allothreonine <=> Glycine + Acetaldehyde  (cytoplasm)
   Genes: Cau_ji_chr_3768
   Note: Included by getKEGGModelForOrganism (using HMMs)

28. D-Glycerate:NAD+ 2-oxidoreductase (R01388), EC 1.1.1.26, 1.1.1.29, 1.1.1.81
   NAD+ + D-Glycerate <=> NADH + H+ + Hydroxypyruvate  (cytoplasm)
   Genes: Cau_ji_chr_4616 or Cau_ji_chr_2661 or Cau_ji_chr_3707 or Cau_ji_chr_0149 or Cau_ji_chr_1411 or Cau_ji_chr_3179 or Cau_ji_chr_2115
   Note: Included by getKEGGModelForOrganism (using HMMs)

29. D-Glycerate:NADP+ 2-oxidoreductase (R01392), EC 1.1.1.79, 1.1.1.81
   NADP+ + D-Glycerate <=> NADPH + H+ + Hydroxypyruvate  (cytoplasm)
   Genes: Cau_ji_chr_4616 or Cau_ji_chr_2661 or Cau_ji_chr_3707 or Cau_ji_chr_0149 or Cau_ji_chr_1411 or Cau_ji_chr_1828 or Cau_ji_chr_1816 or Cau_ji_chr_3587 or Cau_ji_chr_2115
   Note: Included by getKEGGModelForOrganism (using HMMs)

30. choline:oxygen 1-oxidoreductase (R01022), EC 1.1.3.17
   Oxygen + Choline <=> Hydrogen peroxide + Betaine aldehyde  (cytoplasm)
   Genes: Cau_ji_chr_3189 or Cau_ji_chr_0975 or Cau_ji_pla_0267
   Note: Included by getKEGGModelForOrganism (using HMMs)

31. p-cumic alcohol:NAD+ oxidoreductase (R02565), EC 1.2.1.8
   H2O + NAD+ + Betaine aldehyde <=> NADH + 2 H+ + Betaine  (cytoplasm)
   Genes: Cau_ji_chr_0486 or Cau_ji_chr_0845 or Cau_ji_chr_0846 or Cau_ji_pla_0425
   Note: Included by getKEGGModelForOrganism (using HMMs)

32. p-Cumic alcohol:NADP+ oxidoreductase (R02566), EC 1.2.1.8
   H2O + NADP+ + Betaine aldehyde <=> NADPH + 2 H+ + Betaine  (cytoplasm)
   Genes: Cau_ji_chr_0486 or Cau_ji_chr_0845 or Cau_ji_chr_0846 or Cau_ji_pla_0425
   Note: Included by getKEGGModelForOrganism (using HMMs)

33. betaine aldehyde:oxygen oxidoreductase (R08211), EC 1.1.3.17
   H2O + Oxygen + Betaine aldehyde <=> Hydrogen peroxide + Betaine  (cytoplasm)
   Genes: Cau_ji_chr_3189 or Cau_ji_chr_0975 or Cau_ji_pla_0267
   Note: Included by getKEGGModelForOrganism (using HMMs)

34. choline,reduced-ferredoxin:oxygen oxidoreductase (R07409), EC 1.14.15.7
   Oxygen + 2 H+ + Choline + 2 Reduced ferredoxin <=> 2 H2O + 2 Oxidized ferredoxin + Betaine aldehyde  (cytoplasm)
   Genes: Cau_ji_chr_0866 or Cau_ji_chr_2752
   Note: Included by getKEGGModelForOrganism (using HMMs)

35. choline:acceptor 1-oxidoreductase (R01025), EC 1.1.99.1
   Acceptor + Choline => Reduced acceptor + Betaine aldehyde  (cytoplasm)
   Genes: Cau_ji_chr_3189 or Cau_ji_chr_0975
   Note: Included by getKEGGModelForOrganism (using HMMs)

36. ATP:(R)-glycerate 3-phosphotransferase (R01514), EC 2.7.1.31
   ATP + D-Glycerate <=> ADP + 3-Phospho-D-glycerate  (cytoplasm)
   Genes: Cau_ji_chr_1647 or Cau_ji_chr_2660
   Note: Included by getKEGGModelForOrganism (using HMMs)

37. D-phosphoglycerate 2,3-phosphomutase (R01518), EC 5.4.2.11, 5.4.2.12
   2-Phospho-D-glycerate <=> 3-Phospho-D-glycerate  (cytoplasm)
   Genes: Cau_ji_chr_1617
   Note: Included by getKEGGModelForOrganism (using HMMs)

38. ATP:L-homoserine O-phosphotransferase (R01771), EC 2.7.1.39
   ATP + L-Homoserine <=> ADP + O-Phospho-L-homoserine  (cytoplasm)
   Genes: Cau_ji_chr_0437
   Note: Included by getKEGGModelForOrganism (using HMMs)

39. O-phospho-L-homoserine phosphate-lyase (adding water;L-threonine-forming) (R01466), EC 4.2.3.1
   H2O + O-Phospho-L-homoserine <=> Orthophosphate + L-Threonine  (cytoplasm)
   Genes: Cau_ji_chr_0412
   Note: Included by getKEGGModelForOrganism (using HMMs)

40. L-Homoserine:NAD+ oxidoreductase (R01773), EC 1.1.1.3
   NAD+ + L-Homoserine <=> NADH + H+ + L-Aspartate 4-semialdehyde  (cytoplasm)
   Genes: Cau_ji_chr_1863 or Cau_ji_chr_3512
   Note: Included by getKEGGModelForOrganism (using HMMs)

41. L-homoserine:NADP+ oxidoreductase (R01775), EC 1.1.1.3
   NADP+ + L-Homoserine <=> NADPH + H+ + L-Aspartate 4-semialdehyde  (cytoplasm)
   Genes: Cau_ji_chr_1863 or Cau_ji_chr_3512
   Note: Included by getKEGGModelForOrganism (using HMMs)

42. L-Aspartate-4-semialdehyde:NADP+ oxidoreductase (phosphorylating) (R02291), EC 1.2.1.11
   NADP+ + Orthophosphate + L-Aspartate 4-semialdehyde <=> NADPH + H+ + 4-Phospho-L-aspartate  (cytoplasm)
   Genes: Cau_ji_chr_0154
   Note: Included by getKEGGModelForOrganism (using HMMs)

43. ATP:L-aspartate 4-phosphotransferase (R00480), EC 2.7.2.4
   ATP + L-Aspartate <=> ADP + 4-Phospho-L-aspartate  (cytoplasm)
   Genes: Cau_ji_chr_3512 or Cau_ji_chr_1567
   Note: Included by getKEGGModelForOrganism (using HMMs)

44. L-Aspartate-4-semialdehyde:NAD+ oxidoreductase (R09805), EC 1.2.1.-
   H2O + NAD+ + L-Aspartate 4-semialdehyde <=> NADH + L-Aspartate + H+  (cytoplasm)
   Genes: Cau_ji_chr_0846 or Cau_ji_pla_0425
   Note: Included by getKEGGModelForOrganism (using HMMs)

45. aminoacetone:oxygen oxidoreductase(deaminating) (R02529), EC 1.4.3.4, 1.4.3.21
   H2O + Oxygen + Aminoacetone <=> Ammonia + Hydrogen peroxide + Methylglyoxal  (cytoplasm)
   Genes: Cau_ji_chr_3158 or Cau_ji_chr_0227 or Cau_ji_chr_2627 or Cau_ji_chr_4149
   Note: Included by getKEGGModelForOrganism (using HMMs)

46. ectoine aminohydrolase (R09800), EC 3.5.4.44
   H2O + Ectoine <=> N(alpha)-Acetyl-L-2,4-diaminobutyrate  (cytoplasm)
   Genes: Cau_ji_pla_0427
   Note: Included by getKEGGModelForOrganism (using HMMs)